Glycerophospholipid metabolism in an organism or community that the file does not name
Subsystem of iAsp (maureencarey/paradigm), a genome-scale metabolic model of an organism or community that the file does not name. It holds 29 reactions and 5 genes.
The model file names no subsystems; reactions are grouped by the subsystem or pathway that their identifiers have in BiGG, VMH, KEGG or MetaCyc, so a group may be only a fragment of its pathway.

- 2-Acyl-sn-glycero-3-phosphoglycerol (n-C12:0) + ATP + Dodecanoate (n-C12:0) → AMP + Phosphatidylglycerol (didodecanoyl, n-C12:0) + Diphosphate in the cytoplasm. 2-acyl-glycerophospho-glycerol acyltransferase (n-C12:0), no gene assigned.
- 2-Acyl-sn-glycero-3-phosphoglycerol (n-C14:1) + ATP + Tetradecenoate (n-C14:1) → AMP + Phosphatidylglycerol (ditetradec-7-enoyl, n-C14:1) + Diphosphate in the cytoplasm. 2-acyl-glycerophospho-glycerol acyltransferase (n-C14:1), no gene assigned.
- 2-Acyl-sn-glycero-3-phosphoglycerol (n-C18:0) + ATP + Octadecanoate (n-C18:0) → AMP + Phosphatidylglycerol (dioctadecanoyl, n-C18:0) + Diphosphate in the cytoplasm. 2-acyl-glycerophospho-glycerol acyltransferase (n-C18:0), no gene assigned.
- H+ + Phosphatidylserine (didodecanoyl, n-C12:0) → CO2 + Phosphatidylethanolamine (didodecanoyl, n-C12:0) in the cytoplasm. Phosphatidylserine decarboxylase (n-C12:0) (EC 4.1.1.65), no gene assigned.
- H+ + Phosphatidylserine (dihexadecanoyl, n-C16:0) → CO2 + Phosphatidylethanolamine (dihexadecanoyl, n-C16:0) in the cytoplasm. Phosphatidylserine decarboxylase (n-C16:0) (EC 4.1.1.65), no gene assigned.
- 2-Acyl-sn-glycero-3-phosphoethanolamine (n-C14:0) + ATP + Tetradecanoate (n-C14:0) → AMP + Phosphatidylethanolamine (ditetradecanoyl, n-C14:0) + Diphosphate in the cytoplasm. 2-acyl-glycerophospho-ethanolamine acyltransferase (n-C14:0), no gene assigned.
- 2-Acyl-sn-glycero-3-phosphoethanolamine (n-C16:0) + ATP + Hexadecanoate (n-C16:0) → AMP + Phosphatidylethanolamine (dihexadecanoyl, n-C16:0) + Diphosphate in the cytoplasm. 2-acyl-glycerophospho-ethanolamine acyltransferase (n-C16:0) (EC 2.3.1.40), no gene assigned.
- 2-Acyl-sn-glycero-3-phosphoglycerol (n-C16:1) + ATP + Hexadecenoate (n-C16:1) → AMP + Phosphatidylglycerol (dihexadec-9-enoyl, n-C16:1) + Diphosphate in the cytoplasm. 2-acyl-glycerophospho-glycerol acyltransferase (n-C16:1), no gene assigned.
- H+ + Phosphatidylserine (ditetradecanoyl, n-C14:0) → CO2 + Phosphatidylethanolamine (ditetradecanoyl, n-C14:0) in the cytoplasm. Phosphatidylserine decarboxylase (n-C14:0), no gene assigned.
- H+ + Phosphatidylserine (ditetradec-7-enoyl, n-C14:1) → CO2 + Phosphatidylethanolamine (ditetradec-7-enoyl, n-C14:1) in the cytoplasm. Phosphatidylserine decarboxylase (n-C14:1), no gene assigned.
- H+ + Phosphatidylserine (dihexadec-9-enoyl, n-C16:1) → CO2 + Phosphatidylethanolamine (dihexadec-9enoyl, n-C16:1) in the cytoplasm. Phosphatidylserine decarboxylase (n-C16:1) (EC 4.1.1.65), no gene assigned.
- 2-Acyl-sn-glycero-3-phosphoethanolamine (n-C14:1) + ATP + Tetradecenoate (n-C14:1) → AMP + Phosphatidylethanolamine (ditetradec-7-enoyl, n-C14:1) + Diphosphate in the cytoplasm. 2-acyl-glycerophospho-ethanolamine acyltransferase (n-C14:1), no gene assigned.
- 2-Acyl-sn-glycero-3-phosphoglycerol (n-C16:0) + ATP + Hexadecanoate (n-C16:0) → AMP + Phosphatidylglycerol (dihexadecanoyl, n-C16:0) + Diphosphate in the cytoplasm. 2-acyl-glycerophospho-glycerol acyltransferase (n-C16:0), no gene assigned.
- H+ + Phosphatidylserine (dioctadec-11-enoyl, n-C18:1) → CO2 + Phosphatidylethanolamine (dioctadec-11-enoyl, n-C18:1) in the cytoplasm. Phosphatidylserine decarboxylase (n-C18:1) (EC 4.1.1.65), no gene assigned.
- Choline phosphate + CTP + H+ → CDPcholine + Diphosphate in the cytoplasm. Choline phosphate cytididyltransferase (EC 2.7.7.15), no gene assigned.
- Dihydroxyacetone phosphate + H+ + Nicotinamide adenine dinucleotide - reduced → Glycerol 3-phosphate + Nicotinamide adenine dinucleotide in the cytoplasm. Glycerol 3 phosphate dehydrogenase  NAD (EC 1.1.1.94, 1.1.1.8), no gene assigned.
- 2-Acyl-sn-glycero-3-phosphoethanolamine (n-C12:0) + ATP + Dodecanoate (n-C12:0) → AMP + Phosphatidylethanolamine (didodecanoyl, n-C12:0) + Diphosphate in the cytoplasm. 2-acyl-glycerophospho-ethanolamine acyltransferase (n-C12:0), no gene assigned.
- 2-Acyl-sn-glycero-3-phosphoethanolamine (n-C16:1) + ATP + Hexadecenoate (n-C16:1) → AMP + Phosphatidylethanolamine (dihexadec-9enoyl, n-C16:1) + Diphosphate in the cytoplasm. 2-acyl-glycerophospho-ethanolamine acyltransferase (n-C16:1), no gene assigned.
- 2-Acyl-sn-glycero-3-phosphoethanolamine (n-C18:0) + ATP + Octadecanoate (n-C18:0) → AMP + Phosphatidylethanolamine (dioctadecanoyl, n-C18:0) + Diphosphate in the cytoplasm. 2-acyl-glycerophospho-ethanolamine acyltransferase (n-C18:0) (EC 2.3.1.40), no gene assigned.
- 2-Acyl-sn-glycero-3-phosphoethanolamine (n-C18:1) + ATP + Octadecenoate (n-C18:1) → AMP + Phosphatidylethanolamine (dioctadec-11-enoyl, n-C18:1) + Diphosphate in the cytoplasm. 2-acyl-glycerophospho-ethanolamine acyltransferase (n-C18:1), no gene assigned.
- 2-Acyl-sn-glycero-3-phosphoglycerol (n-C14:0) + ATP + Tetradecanoate (n-C14:0) → AMP + Phosphatidylglycerol (ditetradecanoyl, n-C14:0) + Diphosphate in the cytoplasm. 2-acyl-glycerophospho-glycerol acyltransferase (n-C14:0), no gene assigned.
- 2-Acyl-sn-glycero-3-phosphoglycerol (n-C18:1) + ATP + Octadecenoate (n-C18:1) → AMP + Phosphatidylglycerol (dioctadec-11-enoyl, n-C18:1) + Diphosphate in the cytoplasm. 2-acyl-glycerophospho-glycerol acyltransferase (n-C18:1), no gene assigned.
- H+ + Phosphatidylserine (dioctadecanoyl, n-C18:0) → CO2 + Phosphatidylethanolamine (dioctadecanoyl, n-C18:0) in the cytoplasm. Phosphatidylserine decarboxylase (n-C18:0) (EC 4.1.1.65), no gene assigned.
- ATP + 1-phosphatidyl-1D-myo-inositol(1-) → ADP + H+ + 1-phosphatidyl-1D-myo-inositol 4-phosphate(3-) in the cytoplasm. Phosphatidylinositol 4-kinase (EC 2.7.1.67), encoded by A8A55_0639 or A8A55_0928 or A8A55_2432.
- ATP + 1-phosphatidyl-1D-myo-inositol 4-phosphate(3-) → ADP + H+ + Phosphatidylinositol 4,5-bisphosphate in the cytoplasm. Phosphatidylinositol 4-phosphate 5-kinase (EC 2.7.1.68), encoded by A8A55_1827.
- ATP + Ethanolamine → ADP + Ethanolamine phosphate + H+ in the cytoplasm. Ethanolamine kinase (EC 2.7.1.82), encoded by A8A55_2147.
- CTP + Ethanolamine phosphate + H+ → CDPethanolamine + Diphosphate in the cytoplasm. Phosphoethanolamine cytidyltransferase (EC 2.7.7.14), no gene assigned.
- Dihydroxyacetone phosphate + Hydrogen peroxide → Glycerol 3-phosphate + O2 in the cytoplasm. Glycerol-3-phosphate oxidase (EC 1.1.3.21), no gene assigned.
- Glycerophosphoserine + H2O → Glycerol 3-phosphate + H+ + L-Serine in the cytoplasm. Glycerophosphodiester phosphodiesterase (Glycerophosphoserine) (EC 3.1.4.46), no gene assigned.